AGORA2 Escherichia coli KTE116: Purine synthesis
Organism: Escherichia coli KTE116
13 reactions and 14 genes.

1. adenylsuccinate lyase, EC 4.3.2.2
   N6-(1,2-Dicarboxyethyl)-AMP ⇌ AMP + Fumarate  (cytosol)
   Genes: (A1Y3_RS14710 or WP_000423742.1) or (WP_000423742.1 or A1Y3_RS14710)
   Rhea 16856; KEGG R01083; MetaNetX MNXR95493

2. adenylosuccinate lyase, EC 4.3.2.2
   (S)-2-[5-Amino-1-(5-phospho-D-ribosyl)imidazole-4-carboxamido]succinate ⇌ 5-Amino-1-(5-Phospho-D-ribosyl)imidazole-4-carboxamide + Fumarate  (cytosol)
   Genes: (A1Y3_RS14710 or WP_000423742.1) or (WP_000423742.1 or A1Y3_RS14710)
   MetaNetX MNXR95494

3. Phosphoribosylaminoimidazolecarboxamide Formyltransferase, EC 2.1.2.3
   10-Formyltetrahydrofolate + 5-Amino-1-(5-Phospho-D-ribosyl)imidazole-4-carboxamide ⇌ 5-Formamido-1-(5-phospho-D-ribosyl)imidazole-4-carboxamide + 5,6,7,8-Tetrahydrofolate  (cytosol)
   Genes: 1182708.3.322_12.peg
   Rhea 22195; KEGG R04560; MetaNetX MNXR95639

4. IMP Cyclohydrolase, EC 2.1.2.3, 3.5.4.10
   H2O + IMP ⇌ 5-Formamido-1-(5-phospho-D-ribosyl)imidazole-4-carboxamide  (cytosol)
   Genes: 1182708.3.322_12.peg
   Rhea 18448; KEGG R01127; MetaNetX MNXR100783

5. Glutamine Phosphoribosyldiphosphate Amidotransferase, EC 2.4.2.14
   L-glutamine + H2O + 5-Phospho-alpha-D-ribose 1-diphosphate → L-glutamate + Diphosphate + 5-Phospho-beta-D-ribosylamine  (cytosol)
   Genes: 1182708.3.3429.peg
   Rhea 14908; KEGG R01072; MetaNetX MNXR100287

6. phosphoribosylglycinamide synthetase, EC 6.3.4.13
   ATP + Glycine + 5-Phospho-beta-D-ribosylamine → ADP + N1-(5-Phospho-D-ribosyl)glycinamide + H+ + phosphate  (cytosol)
   Genes: 1182708.3.321.peg
   MetaNetX MNXR69784

7. phosphoribosylglycinamide formyltransferase, irreversible, EC 2.1.2.2
   10-Formyltetrahydrofolate + N1-(5-Phospho-D-ribosyl)glycinamide → N2-Formyl-N1-(5-phospho-D-ribosyl)glycinamide + H+ + 5,6,7,8-Tetrahydrofolate  (cytosol)
   Genes: 1182708.3.2918_4.peg or 1182708.3.3592_3.peg
   MetaNetX MNXR2551

8. Phosphoribosylformylglycinamidine Synthase, EC 6.3.5.3
   ATP + N2-Formyl-N1-(5-phospho-D-ribosyl)glycinamide + L-glutamine + H2O → ADP + 2-(Formamido)-N1-(5-phospho-D-ribosyl)acetamidine + L-glutamate + H+ + phosphate  (cytosol)
   Genes: 1182708.3.3710_5_6.peg or 1182708.3.3710_5_6.peg
   MetaNetX MNXR103165

9. phosphoribosylaminoimidazole synthase, EC 6.3.3.1
   ATP + 2-(Formamido)-N1-(5-phospho-D-ribosyl)acetamidine → ADP + 5-amino-1-(5-phospho-D-ribosyl)imidazole + 2 H+ + phosphate  (cytosol)
   Genes: 1182708.3.3591_8.peg
   MetaNetX MNXR103157

10. Phosphoribosylaminoimidazole carboxylase, EC 4.1.1.21
   5-amino-1-(5-phospho-D-ribosyl)imidazole + ATP + Bicarbonate → 5-amino-1-(5-phospho-D-ribosyl)imidazole-4-carboxylate + ADP + H+ + phosphate  (cytosol)
   Genes: 1182708.3.1364_9.peg
   MetaNetX MNXR79878

11. phosphoribosylaminoimidazolesuccinocarboxamide synthase, EC 6.3.2.6
   5-amino-1-(5-phospho-D-ribosyl)imidazole-4-carboxylate + L-aspartate + ATP → (S)-2-[5-Amino-1-(5-phospho-D-ribosyl)imidazole-4-carboxamido]succinate + ADP + H+ + phosphate  (cytosol)
   Genes: 1182708.3.3568_10.peg
   MetaNetX MNXR103158

12. GAR transformylase-T, EC 2.1.2.-
   ATP + Formate + N1-(5-Phospho-D-ribosyl)glycinamide → ADP + N2-Formyl-N1-(5-phospho-D-ribosyl)glycinamide + H+ + phosphate  (cytosol)
   Genes: A1Y3_RS11075 or WP_000173461.1
   MetaNetX MNXR2552

13. Insosine Kinase, EC 2.7.1.73
   ATP + Inosine → ADP + H+ + IMP  (cytosol)
   Genes: A1Y3_RS18660
   Rhea 21143; KEGG R01131; MetaNetX MNXR100845